AGORA2 Staphylococcus epidermidis NIHLM057: Phenylalanine metabolism
Organism: Staphylococcus epidermidis NIHLM057
12 reactions and 14 genes.

- D-Erythrose 4-phosphate + H2O + Phosphoenolpyruvate -> 2-Dehydro-3-deoxy-D-arabino-heptonate 7-phosphate + phosphate in the cytosol. 3-deoxy-D-arabino-heptulosonate 7-phosphate synthetase (EC 4.1.2.15), encoded by unknown genes and HMPREF9989_RS06975.
- 2-Dehydro-3-deoxy-D-arabino-heptonate 7-phosphate -> 3-Dehydroquinate + phosphate in the cytosol. 3-dehydroquinate synthase (EC 4.2.3.4), encoded by HMPREF9989_RS07735 or WP_002496854.1.
- 3-Dehydroquinate -> 3-Dehydroshikimate + H2O in the cytosol. 3-dehydroquinate dehydratase, irreversible (EC 4.2.1.10), encoded by HMPREF9989_RS11165.
- 3-Dehydroshikimate + H+ + NADPH <-> NADP+ + Shikimate in the cytosol. shikimate dehydrogenase (EC 1.1.1.25), encoded by HMPREF9989_RS06370 or WP_002496728.1.
- ATP + Shikimate -> ADP + H+ + Shikimate 5-phosphate in the cytosol. shikimate kinase (EC 2.7.1.71), encoded by 979205.3.1594_1.peg.
- Phosphoenolpyruvate + Shikimate 5-phosphate <-> 5-O-(1-Carboxyvinyl)-3-phosphoshikimate + phosphate in the cytosol. 3-phosphoshikimate 1-carboxyvinyltransferase (EC 2.5.1.19), encoded by 979205.3.1527.peg.
- 5-O-(1-Carboxyvinyl)-3-phosphoshikimate -> chorismate + phosphate in the cytosol. chorismate synthase (EC 4.2.3.5), encoded by 979205.3.1529_9.peg.
- chorismate -> Prephenate in the cytosol. chorismate mutase (EC 5.4.99.5), encoded by 979205.3.1379_10.peg.
- L-Arogenate + Oxaloacetate <-> L-aspartate + Prephenate in the cytosol. L-arogenate:2-oxoglutarate aminotransferase (EC 2.6.1.57), encoded by 979205.3.123_17.peg or 979205.3.2017_21.peg.
- H+ + Prephenate -> CO2 + H2O + keto-phenylpyruvate in the cytosol. prephenate dehydratase (EC 4.2.1.51), encoded by 979205.3.1997_13.peg.
- 2-Oxoglutarate + D-Phenylalanine <-> D-Glutamate + keto-phenylpyruvate in the cytosol. D-Phenylalanine:2-oxoglutarate aminotransferase, encoded by WP_002474955.1.
- 2-Oxoglutarate + L-phenylalanine <-> L-glutamate + keto-phenylpyruvate in the cytosol. Phenylalanine Transaminase (EC 2.6.1.1, 2.6.1.42, 2.6.1.5, 2.6.1.57, 2.6.1.58, 2.6.1.9), encoded by 979205.3.123_17.peg or 979205.3.2017_21.peg.

Genes: 979205.3.1379_10.peg, 979205.3.1529_9.peg, HMPREF9989_RS06975, HMPREF9989_RS07735, WP_002496854.1, HMPREF9989_RS11165, 979205.3.123_17.peg, 979205.3.2017_21.peg, WP_002474955.1, 979205.3.1997_13.peg, 979205.3.1527.peg, HMPREF9989_RS06370, WP_002496728.1, 979205.3.1594_1.peg